One subsystem of EMBL GEMs Enterococcus pallens ATCC BAA 351, a genome-scale metabolic model of Enterococcus pallens ATCC BAA 351: 5 reactions and 5 genes.
The model file names no subsystems; reactions are grouped by the subsystem or pathway that their identifiers have in BiGG, VMH, KEGG or MetaCyc, so a group may be only a fragment of its pathway.

reaction | equation | compartment | EC | gene rule | PMID
Glutamine synthetase | ATP + L-Glutamate + Ammonium => ADP + L-Glutamine + H+ + Phosphate | cytosol | 6.3.1.2 | WP_010755910.1 | -
Glutamate synthase  NADH2 | 2-Oxoglutarate + L-Glutamine + H+ + NADH => 2 L-Glutamate + NAD+ | cytosol | 1.4.1.14 | WP_010759606.1 | -
Glutamate Decarboxylase | L-Glutamate + H+ => 4-Aminobutanoate + CO2 | cytosol | 4.1.1.15 | WP_010755319.1 | -
Glutamate dehydrogenase (NADP) | L-Glutamate + H2O + NADP+ <=> 2-Oxoglutarate + H+ + NADPH + Ammonium | cytosol | 1.4.1.4 | WP_010756124.1 | -
Glutamate synthase (NADPH) | 2-Oxoglutarate + L-Glutamine + H+ + NADPH => 2 L-Glutamate + NADP+ | cytosol | 1.4.1.13 | WP_010759606.1 and WP_010759607.1 | -

Subsystem: Glutamate metabolism